Reactions with no subsystem in Lacticaseibacillus rhamnosus (part 2 of 2)
Subsystem of Lactobacillus rhamnosus strain Lrh44 (Tjmoutinho/Lactobacillus), a genome-scale metabolic model of Lacticaseibacillus rhamnosus. It holds 287 reactions and 270 genes.

- NADPH + H+ + 12-methyl-3-oxo-tetra-decanoyl-ACP => NADP + 12-methyl-3-hydroxy-tetra-decanoyl-ACP in the cytosol. 12-methyl-3-oxo-tetra-decanoyl-ACP:NADP+ oxidoreductase (EC 1.1.1.0), no gene assigned.
- 12-methyl-3-hydroxy-tetra-decanoyl-ACP => H2O + 12-methyl-trans-tetra-dec-2-enoyl-ACP in the cytosol. 12-methyl-3-hydroxy-tetra-decanoyl-ACP hydro-lyase (EC 4.2.1.0), no gene assigned.
- NADPH + H+ + 12-methyl-trans-tetra-dec-2-enoyl-ACP => NADP + 12-methyl-tetra-decanoyl-ACP in the cytosol. 12-methyl-trans-tetra-dec-2-enoyl-ACP:NADP+ oxidoreductase (A-specific) (EC 1.3.1.0), no gene assigned.
- Malonyl-acyl-carrierprotein- + 12-methyl-tetra-decanoyl-ACP => CO2 + ACP + 14-methyl-3-oxo-hexa-decanoyl-ACP in the cytosol. 12-methyl-tetra-decanoyl-ACP:malonyl-[acyl-carrier-protein] C-acyltransferase (decarboxylating) (EC 2.3.1.0), encoded by 47715_._173_._peg_._2598 and 47715_._173_._peg_._3136.
- NADPH + H+ + 14-methyl-3-oxo-hexa-decanoyl-ACP => NADP + 14-methyl-3-hydroxy-hexa-decanoyl-ACP in the cytosol. 14-methyl-3-oxo-hexa-decanoyl-ACP:NADP+ oxidoreductase (EC 1.1.1.0), no gene assigned.
- 14-methyl-3-hydroxy-hexa-decanoyl-ACP => H2O + 14-methyl-trans-hexa-dec-2-enoyl-ACP in the cytosol. 14-methyl-3-hydroxy-hexa-decanoyl-ACP hydro-lyase (EC 4.2.1.0), no gene assigned.
- NADPH + H+ + 14-methyl-trans-hexa-dec-2-enoyl-ACP => NADP + 14-methyl-hexa-decanoyl-ACP in the cytosol. 14-methyl-trans-hexa-dec-2-enoyl-ACP:NADP+ oxidoreductase (A-specific) (EC 1.3.1.0), no gene assigned.
- => DNA replication in the cytosol. DNA replication, encoded by (47715_._173_._peg_._1054 or 47715_._173_._peg_._2910 or 47715_._173_._peg_._2912 or 47715_._173_._peg_._2917) and (47715_._173_._peg_._116 or 47715_._173_._peg_._2456 or 47715_._173_._peg_._467) and (47715_._173_._peg_._1213 or 47715_._173_._peg_._589) and (47715_._173_._peg_._1278 or 47715_._173_._peg_._2156) and (47715_._173_._peg_._1836 or 47715_._173_._peg_._453) and (47715_._173_._peg_._2069 or 47715_._173_._peg_._2079) and (47715_._173_._peg_._2185 or 47715_._173_._peg_._2186) and (47715_._173_._peg_._2275 or 47715_._173_._peg_._810) and 47715_._173_._peg_._177 and 47715_._173_._peg_._178 and 47715_._173_._peg_._2141 and 47715_._173_._peg_._2147 and 47715_._173_._peg_._2918 and 47715_._173_._peg_._2919 and 47715_._173_._peg_._2923 and 47715_._173_._peg_._2924 and 47715_._173_._peg_._3328 and 47715_._173_._peg_._452 and 47715_._173_._peg_._489.
- ATP + Guanidinoethyl methyl phosphate <=> ADP + H+ + N'-Phosphoguanidinoethyl methyl phosphate in the cytosol. ATP:guanidinoethyyl-methyl-phosphate phosphotransferase (EC 2.7.3.7), encoded by 47715_._173_._peg_._1181 or 47715_._173_._peg_._1655.
- ATP + H+ + ribose-5-phosphate <=> ADP + Ribose 1,5-bisphosphate in the cytosol. ATP:D-ribose-5-phosphate 1-phosphotransferase (EC 2.7.1.18), encoded by 47715_._173_._peg_._2002.
- 24 UDP-glucose + Isopentadecanoyllipoteichoic acid (n=24), linked, unsubstituted <=> 24 UDP + Isopentadecanoyllipoteichoic acid (n=24), linked, glucose substituted in the cytosol. isopentadecanoyl-lipoteichoic acid synthesis (n=24), linked, glucose substituted (EC 2.4.1.52), encoded by 47715_._173_._peg_._1652 or 47715_._173_._peg_._2194 or 47715_._173_._peg_._2195 or 47715_._173_._peg_._2309 or 47715_._173_._peg_._2310 or 47715_._173_._peg_._444 or 47715_._173_._peg_._445.
- CTP + 1,2-diisohexadecanoyl-sn-glycerol 3-phosphate <=> PPi + H+ + CDP-1,2-diisohexadecanoylglycerol in the cytosol. isohexadecanoyl-phosphatidate cytidylyltransferase (EC 2.7.7.41), encoded by 47715_._173_._peg_._867.
- CMP-N-acetylneuraminate + GT1a <=> CMP + H+ + GQ1 in the cytosol. rxn03463 (EC 2.4.99.8), encoded by 47715_._173_._peg_._2584.
- Neu5Ac + GT1b <=> H2O + GQ1 in the cytosol. Acylneuraminyl hydrolase (EC 3.2.1.18), encoded by 47715_._173_._peg_._3483.
- H2O + LACT <=> D-Glucose + Galactose in the cytosol. Lactose galactohydrolase (EC 3.2.1.108, 3.2.1.23), encoded by 47715_._173_._peg_._48 or 47715_._173_._peg_._733 or 47715_._173_._peg_._47 or 47715_._173_._peg_._733.
- H2O + Maltopentaose <=> D-Glucose + Maltotetraose in the cytosol. Maltodextrin glucosidase (maltopentaose), encoded by 47715_._173_._peg_._157 or 47715_._173_._peg_._158 or 47715_._173_._peg_._3141.
- 2 H+ + 2 Glucose-1-phosphate <=> D-Glucose + D-glucose-1,6-biphosphate in the cytosol. D-Glucose-1-phosphate:D-glucose-1-phosphate 6-phosphotransferase (EC 2.7.1.41), encoded by 47715_._173_._peg_._1944 or 47715_._173_._peg_._3180.
- H2O + Maltohexaose <=> D-Glucose + Maltopentaose in the cytosol. Maltodextrin glucosidase (maltohexaose), encoded by 47715_._173_._peg_._157 or 47715_._173_._peg_._158 or 47715_._173_._peg_._3141.
- H2O + Maltotetraose <=> D-Glucose + Amylotriose in the cytosol. Maltodextrin glucosidase (maltotetraose), encoded by 47715_._173_._peg_._157 or 47715_._173_._peg_._158 or 47715_._173_._peg_._3141.
- D-Glucose <=> D-Fructose in the cytosol. D-glucose aldose-ketose-isomerase (EC 5.3.1.5), encoded by 47715_._173_._peg_._641.
- H2O + Maltoheptaose <=> D-Glucose + Maltohexaose in the cytosol. Maltodextrin glucosidase (maltoheptaose), encoded by 47715_._173_._peg_._157 or 47715_._173_._peg_._158 or 47715_._173_._peg_._3141.
- H2O + alpha-Methyl-D-glucoside <=> D-Glucose + Methanol in the cytosol. beta-glucosidase (methyl-alpha-D-glucoside) (EC 3.2.1.21), encoded by 47715_._173_._peg_._3483.
- H2O + beta-Methylglucoside <=> D-Glucose + Methanol in the cytosol. beta-glucosidase (EC 3.2.1.21), encoded by 47715_._173_._peg_._3483.
- H2O + GA1 <=> Galactose + GA2 in the cytosol. Gal-beta1->3GalNAc-beta1->4Gal-beta1->4Glc-beta1->1'Cer galactohydrolase (EC 3.2.1.23), encoded by 47715_._173_._peg_._733.
- H2O + GM2 <=> Neu5Ac + GA2 in the cytosol. rxn06752 (EC 3.2.1.18), encoded by 47715_._173_._peg_._3483.
- Neu5Ac + LacCer <=> H2O + GM3 in the cytosol. rxn06394 (EC 3.2.1.18), encoded by 47715_._173_._peg_._3483.
- H2O + GT1b <=> Neu5Ac + GD1b in the cytosol. rxn03467 (EC 3.2.1.18), encoded by 47715_._173_._peg_._3483.
- Neu5Ac + GM1 <=> H2O + GD1a in the cytosol. rxn06760 (EC 3.2.1.18), encoded by 47715_._173_._peg_._3483.
- CMP-N-acetylneuraminate + GD1a <=> CMP + H+ + GT1b in the cytosol. rxn03185 (EC 2.4.99.8), encoded by 47715_._173_._peg_._2584.
- CMP-N-acetylneuraminate + GM1 <=> CMP + H+ + GD1b in the cytosol. rxn06759 (EC 2.4.99.8), encoded by 47715_._173_._peg_._2584.
- ATP + Nucleoside phosphate <=> ADP + NDP in the cytosol. ATP:nucleoside-phosphate phosphotransferase (EC 2.7.4.4), encoded by 47715_._173_._peg_._655.
- 24 ATP + 24 D-Alanine + Myristoyllipoteichoic acid (n=24), linked, unsubstituted => 24 PPi + 24 AMP + 50 H+ + Myristoyllipoteichoic acid (n=24), linked, D-alanine substituted in the cytosol. myristoyl-lipoteichoic acid synthesis (n=24), unlinked, D-alanine substituted, encoded by 47715_._173_._peg_._1206.
- CTP + 1,2-ditetradec-7-enoyl-sn-glycerol 3-phosphate <=> PPi + H+ + CDP-1,2-ditetradec-7-enoylglycerol in the cytosol. CDP-diacylglycerol synthetase (n-C14:1) (EC 2.7.7.41), encoded by 47715_._173_._peg_._867.
- H2S2O3 + O-Acetyl-L-serine + trdrd => Acetate + H+ + Sulfite + L-Cysteine + trdox in the cytosol. O3-acetyl-L-serine:thiosulfate 2-amino-2-carboxyethyltransferase (reducing, L-cysteine-forming) (EC 2.5.1.47, 2.5.1.49), encoded by 47715_._173_._peg_._504.
- Citrate <=> Acetate + Oxaloacetate in the cytosol. citrate oxaloacetate-lyase (forming acetate from the pro-S carboxymethyl group of citrate) (EC 4.1.3.6), encoded by 47715_._173_._peg_._2932 or 47715_._173_._peg_._2933 or 47715_._173_._peg_._2928.
- NADH + H+ + Menaquinone 8 => NAD + Menaquinol 8 in the cytosol. NADH dehydrogenase (menaquinone-8 & 0 protons) (EC 1.6.5.3), encoded by 47715_._173_._peg_._2517.
- NADH + H+ + 2-Demethylmenaquinone 8 <=> NAD + 2-Demethylmenaquinol 8 in the cytosol. quinone reductase (EC 1.6.5.2, 1.6.5.3), encoded by 47715_._173_._peg_._2517.
- NAD + (R)-Mandelate <=> NADH + H+ + Benzoylformate in the cytosol. rxn02687 (EC 1.1.1.379, 1.2.1.-), encoded by 47715_._173_._peg_._1493.
- Malonyl-acyl-carrierprotein- + 4-methyl-pentanoyl-ACP => CO2 + ACP + 6-methyl-3-oxo-heptanoyl-ACP in the cytosol. 4-methyl-pentanoyl-ACP:malonyl-[acyl-carrier-protein] C-acyltransferase (decarboxylating) (EC 2.3.1.0), encoded by 47715_._173_._peg_._2598 and 47715_._173_._peg_._3136.
- ATP + Volemulose <=> ADP + Sedoheptulose 1-phosphate in the cytosol. ATP:sedoheptulose 1-phosphotransferase (EC 2.7.1.3), encoded by 47715_._173_._peg_._23.
- NADH + 2 H+ + Riboflavin <=> NAD + Reduced riboflavin in the cytosol. reduced-riboflavin:NAD+ oxidoreductase (EC 1.5.1.30, 1.5.1.41), encoded by 47715_._173_._peg_._2650.
- H+ + ALCTT => CO2 + ACTN in the cytosol. 2-Acetolactate carboxy-lyase (EC 4.1.1.5), encoded by 47715_._173_._peg_._1908.
- NAD + TTP <=> NADP + H+ + dTDP in the cytosol. NAD kinase (dTTP) (EC 2.7.1.23), encoded by 47715_._173_._peg_._648.
- H2O + gly-pro-L => Glycine + L-Proline in the cytosol. methionyl aminopeptidase, encoded by 47715_._173_._peg_._1829 or (47715_._173_._peg_._2347 or 47715_._173_._peg_._441 or 47715_._173_._peg_._638).
- ATP + CoA + fa4 => PPi + AMP + fa4coa in the cytosol. FACOAL150(anteiso) (EC 6.2.1.3), encoded by 47715_._173_._peg_._2790.
- CTP + 1,2-diisotetradecanoyl-sn-glycerol 3-phosphate <=> PPi + H+ + CDP-1,2-diisotetradecanoylglycerol in the cytosol. isotetradecanoyl-phosphatidate cytidylyltransferase (EC 2.7.7.41), encoded by 47715_._173_._peg_._867.
- L-Lactate + Ubiquinone-8 => Pyruvate + Ubiquinol-8 in the cytosol. lactate oxidation (EC 1.1.2.3), encoded by 47715_._173_._peg_._1172 or 47715_._173_._peg_._1924 or 47715_._173_._peg_._2030 or 47715_._173_._peg_._3265.
- TPP + ALCTT <=> Pyruvate + 2-Hydroxyethyl-ThPP in the cytosol. 2-Acetolactate pyruvate-lyase (carboxylating) (EC 2.2.1.6), encoded by 47715_._173_._peg_._1910 or 47715_._173_._peg_._2075 or 47715_._173_._peg_._3401.
- Malonyl-acyl-carrierprotein- + 6-methyl-heptanoyl-ACP => CO2 + ACP + 8-methyl-3-oxo-nonanoyl-ACP in the cytosol. 6-methyl-heptanoyl-ACP:malonyl-[acyl-carrier-protein] C-acyltransferase (decarboxylating) (EC 2.3.1.0), encoded by 47715_._173_._peg_._2598 and 47715_._173_._peg_._3136.
- H2O + H+ + Biuret <=> CO2 + NH3 + Urea in the cytosol. Biuret amidohydrolase (EC 3.5.1.84), encoded by 47715_._173_._peg_._2897.
- D-Ribose <=> D-Ribulose in the cytosol. D-ribose aldose-ketose-isomerase (EC 5.3.1.20), encoded by 47715_._173_._peg_._1513.
- 24 ATP + 24 D-Alanine + Isopentadecanoyllipoteichoic acid (n=24), linked, unsubstituted => 24 PPi + 24 AMP + 48 H+ + Isopentadecanoyllipoteichoic acid (n=24), linked, D-alanine substituted in the cytosol. isopentadecanoyl-lipoteichoic acid synthesis (n=24), unlinked, D-alanine substituted, encoded by 47715_._173_._peg_._1206.
- ATP + NH3 + Undecaprenyl-diphospho-N-acetylmuramoyl-(N-acetylglucosamine)-L-alanyl-D-glutamyl-L-lysyl-D-alanyl-D-alanine => ADP + Phosphate + H+ + Undecaprenyl-diphospho-N-acetylmuramoyl-(N-acetylglucosamine)-L-alanyl-D-glutaminyl-L-lysyl-D-alanyl-D-alanine in the cytosol. Undecaprenyl-diphospho-N-acetylmuramoyl-(N-acetylglucosamine)- (EC 6.3.1.2), encoded by 47715_._173_._peg_._1724.
- H+ + dATP + GMP <=> GDP + dADP in the cytosol. guanylate kinase (GMP:dATP), encoded by 47715_._173_._peg_._655.
- NAD + 5beta-Cholestane-3alpha,7alpha,26-triol <=> NADH + H+ + 3alpha,7alpha-Dihydroxy-5beta-cholestan-26-al in the cytosol. rxn03282 (EC 1.1.1.1), encoded by 47715_._173_._peg_._1766 or 47715_._173_._peg_._3144 or 47715_._173_._peg_._3217.
- H2O + Brachiose => 2 D-Glucose in the cytosol. Isomaltose 6-alpha-D-glucanohydrolase (EC 3.2.1.10), encoded by 47715_._173_._peg_._157 or 47715_._173_._peg_._158 or 47715_._173_._peg_._3141.
- => RNA transcription in the cytosol. RNA transcription, encoded by (47715_._173_._peg_._1186 or 47715_._173_._peg_._3076) and (47715_._173_._peg_._2161 or 47715_._173_._peg_._796) and (47715_._173_._peg_._2649 or 47715_._173_._peg_._794 or 47715_._173_._peg_._795) and 47715_._173_._peg_._1004 and 47715_._173_._peg_._1005 and 47715_._173_._peg_._2078 and 47715_._173_._peg_._2233 and 47715_._173_._peg_._244 and 47715_._173_._peg_._2526.
- H2O + N-Methylhexanamide <=> Methanamine + Hexanoate in the cytosol. N-Methylhexanamide amidohydrolase (EC 3.5.1.39), encoded by 47715_._173_._peg_._2471 or 47715_._173_._peg_._3253.
- CTP + 1,2-didodecanoyl-sn-glycerol 3-phosphate <=> PPi + H+ + CDP-1,2-didodecanoylglycerol in the cytosol. CDP-diacylglycerol synthetase (n-C12:0) (EC 2.7.7.41), encoded by 47715_._173_._peg_._867.
- ATP + Protein tyrosine <=> ADP + Protein tyrosine phosphate in the cytosol. ATP:[protein]-L-tyrosine O-phosphotransferase (receptor-type) (EC 2.7.10.1, 2.7.10.2, 2.7.12.1), encoded by 47715_._173_._peg_._306.
- alpha-D-Hexose 1-phosphate <=> alpha-D-Hexose 6-phosphate in the cytosol. alpha-D-Hexose 1-phosphate 1,6-phosphomutase (EC 5.4.2.2), encoded by 47715_._173_._peg_._1921.
- 24 ATP + 24 D-Alanine + Isotetradecanoyllipoteichoic acid (n=24), linked, unsubstituted => 24 PPi + 24 AMP + 48 H+ + Isotetradecanoyllipoteichoic acid (n=24), linked, D-alanine substituted in the cytosol. isotetradecanoyl-lipoteichoic acid synthesis (n=24), unlinked, D-alanine substituted, encoded by 47715_._173_._peg_._1206.
- H2O + Ala-Leu => L-Alanine + L-Leucine in the cytosol. aminopeptidase (EC 3.4.13.18), encoded by 47715_._173_._peg_._1829 or (47715_._173_._peg_._2347 or 47715_._173_._peg_._441 or 47715_._173_._peg_._638).
- NAD + Secondary alcohol <=> NADH + H+ + Ketone in the cytosol. Secondary_alcohol:NAD+ oxidoreductase (EC 1.1.1.1), encoded by 47715_._173_._peg_._1766 or 47715_._173_._peg_._3144 or 47715_._173_._peg_._3217.
- 24 UDP-glucose + Myristoyllipoteichoic acid (n=24), linked, unsubstituted <=> 24 UDP + Myristoyllipoteichoic acid (n=24), linked, glucose substituted in the cytosol. myristoyl-lipoteichoic acid synthesis (n=24), linked, glucose substituted (EC 2.4.1.52), encoded by 47715_._173_._peg_._1652 or 47715_._173_._peg_._2194 or 47715_._173_._peg_._2195 or 47715_._173_._peg_._2309 or 47715_._173_._peg_._2310 or 47715_._173_._peg_._444 or 47715_._173_._peg_._445.
- ATP + CoA + fa12 => PPi + AMP + fa12coa in the cytosol. FACOAL170(anteiso) (EC 6.2.1.3), encoded by 47715_._173_._peg_._2790.
- => Protein biosynthesis in the cytosol. Protein biosynthesis, encoded by (47715_._173_._peg_._1192 or 47715_._173_._peg_._740 or 47715_._173_._peg_._741) and (47715_._173_._peg_._1214 or 47715_._173_._peg_._2152) and (47715_._173_._peg_._1250 or 47715_._173_._peg_._2480) and (47715_._173_._peg_._134 or 47715_._173_._peg_._135) and (47715_._173_._peg_._1440 or 47715_._173_._peg_._858) and (47715_._173_._peg_._1694 or 47715_._173_._peg_._402) and (47715_._173_._peg_._2235 or 47715_._173_._peg_._524 or 47715_._173_._peg_._761) and (47715_._173_._peg_._2291 or 47715_._173_._peg_._2416) and (47715_._173_._peg_._2608 or 47715_._173_._peg_._365) and (47715_._173_._peg_._269 or 47715_._173_._peg_._270) and (47715_._173_._peg_._275 or 47715_._173_._peg_._773) and (47715_._173_._peg_._2769 or 47715_._173_._peg_._2770) and (47715_._173_._peg_._2994 or 47715_._173_._peg_._894) and (47715_._173_._peg_._571 or 47715_._173_._peg_._859 or 47715_._173_._peg_._917) and (47715_._173_._peg_._767 or 47715_._173_._peg_._768) and 47715_._173_._peg_._1166 and 47715_._173_._peg_._1187 and 47715_._173_._peg_._1416 and 47715_._173_._peg_._1431 and 47715_._173_._peg_._1481 and 47715_._173_._peg_._1607 and 47715_._173_._peg_._1664 and 47715_._173_._peg_._1750 and 47715_._173_._peg_._1781 and 47715_._173_._peg_._1837 and 47715_._173_._peg_._1838 and 47715_._173_._peg_._1851 and 47715_._173_._peg_._1852 and 47715_._173_._peg_._2057 and 47715_._173_._peg_._2119 and 47715_._173_._peg_._2361 and 47715_._173_._peg_._2434 and 47715_._173_._peg_._2909 and 47715_._173_._peg_._2911 and 47715_._173_._peg_._2926 and 47715_._173_._peg_._2980 and 47715_._173_._peg_._3042 and 47715_._173_._peg_._3043 and 47715_._173_._peg_._3050 and 47715_._173_._peg_._3051 and 47715_._173_._peg_._3052 and 47715_._173_._peg_._3053 and 47715_._173_._peg_._3054 and 47715_._173_._peg_._3055 and 47715_._173_._peg_._3056 and 47715_._173_._peg_._3057 and 47715_._173_._peg_._3058 and 47715_._173_._peg_._3059 and 47715_._173_._peg_._3060 and 47715_._173_._peg_._3061 and 47715_._173_._peg_._3062 and 47715_._173_._peg_._3063 and 47715_._173_._peg_._3064 and 47715_._173_._peg_._3065 and 47715_._173_._peg_._3066 and 47715_._173_._peg_._3067 and 47715_._173_._peg_._3068 and 47715_._173_._peg_._3069 and 47715_._173_._peg_._3073 and 47715_._173_._peg_._3074 and 47715_._173_._peg_._3075 and 47715_._173_._peg_._3229 and 47715_._173_._peg_._3256 and 47715_._173_._peg_._330 and 47715_._173_._peg_._520 and 47715_._173_._peg_._609 and 47715_._173_._peg_._635 and 47715_._173_._peg_._637 and 47715_._173_._peg_._707 and 47715_._173_._peg_._711 and 47715_._173_._peg_._728 and 47715_._173_._peg_._762 and 47715_._173_._peg_._781 and 47715_._173_._peg_._9.
- NAD + D-mannitol-1-phosphate <=> NADH + H+ + D-fructose-6-phosphate in the cytosol. D-Mannitol-1-phosphate:NAD+ 5-oxidoreductase (EC 1.1.1.17), encoded by 47715_._173_._peg_._973 or 47715_._173_._peg_._973.
- ITP + D-fructose-6-phosphate <=> H+ + IDP + D-fructose-1,6-bisphosphate in the cytosol. ITP:D-fructose-6-phosphate 1-phosphotransferase (EC 2.7.1.11), encoded by 47715_._173_._peg_._1993.
- UTP + D-fructose-6-phosphate <=> UDP + H+ + D-fructose-1,6-bisphosphate in the cytosol. UTP:D-fructose-6-phosphate 1-phosphotransferase (EC 2.7.1.11), encoded by 47715_._173_._peg_._1993.
- ADP + D-fructose-6-phosphate <=> AMP + 2 H+ + D-fructose-1,6-bisphosphate in the cytosol. ADP:D-fructose-6-phosphate 1-phosphotransferase (EC 2.7.1.146), encoded by 47715_._173_._peg_._664.
- CTP + D-fructose-6-phosphate <=> H+ + CDP + D-fructose-1,6-bisphosphate in the cytosol. CTP:D-fructose-6-phosphate 1-phosphotransferase (EC 2.7.1.11), encoded by 47715_._173_._peg_._1993.
- D-mannose-6-phosphate <=> D-fructose-6-phosphate in the cytosol. D-mannose-6-phosphate aldose-ketose-isomerase (EC 5.3.1.8), encoded by 47715_._173_._peg_._193 or 47715_._173_._peg_._737.
- D-glucose-6-phosphate <=> D-fructose-6-phosphate in the cytosol. D-glucose-6-phosphate aldose-ketose-isomerase (EC 5.3.1.9), encoded by 47715_._173_._peg_._641.
- Malonyl-acyl-carrierprotein- + 12-methyl-tridecanoyl-ACP => CO2 + ACP + 14-methyl-3-oxo-pentadecanoyl-ACP in the cytosol. 12-methyl-tridecanoyl-ACP:malonyl-[acyl-carrier-protein] C-acyltransferase (decarboxylating) (EC 2.3.1.0), encoded by 47715_._173_._peg_._2598 and 47715_._173_._peg_._3136.
- CTP + 1,2-dihexadec-9-enoyl-sn-glycerol 3-phosphate <=> PPi + H+ + CDP-1,2-dihexadec-9-enoylglycerol in the cytosol. CDP-diacylglycerol synthetase (n-C16:1) (EC 2.7.7.41), encoded by 47715_._173_._peg_._867.
- CTP + 1,2-dianteisopentadecanoyl-sn-glycerol 3-phosphate <=> PPi + H+ + CDP-1,2-dianteisopentadecanoylglycerol in the cytosol. anteisopentadecanoyl-phosphatidate cytidylyltransferase (EC 2.7.7.41), encoded by 47715_._173_._peg_._867.
- 24 ATP + 24 D-Alanine + Palmitoyllipoteichoic acid (n=24), linked, unsubstituted => 24 PPi + 24 AMP + 48 H+ + Palmitoyllipoteichoic acid (n=24), linked, D-alanine substituted in the cytosol. palmitoyl-lipoteichoic acid synthesis (n=24), unlinked, D-alanine substituted, encoded by 47715_._173_._peg_._1206.
- 24 ATP + 24 D-Alanine + Isohexadecanoyllipoteichoic acid (n=24), linked, unsubstituted => 24 PPi + 24 AMP + 48 H+ + Isohexadecanoyllipoteichoic acid (n=24), linked, D-alanine substituted in the cytosol. isohexadecanoyl-lipoteichoic acid synthesis (n=24), unlinked, D-alanine substituted, encoded by 47715_._173_._peg_._1206.
- H2O + H+ + Sepiapterin <=> NH3 + Xanthopterin-B2 in the cytosol. Sepiapterin aminohydrolase (EC 3.5.4.24), encoded by 47715_._173_._peg_._1957.
- ATP + CoA + hexadecenoate => PPi + AMP + Hexadecenoyl-CoA in the cytosol. fatty-acid--CoA ligase (hexadecenoate), peroxisomal, encoded by 47715_._173_._peg_._2790.
- 5 H2O + Dextrin => 6 D-Glucose in the cytosol. Maltodextrin glucosidase (dextrin), encoded by 47715_._173_._peg_._157 or 47715_._173_._peg_._158 or 47715_._173_._peg_._3141.
- 24 UDP-glucose + Anteisopentadecanoyllipoteichoic acid (n=24), linked, unsubstituted <=> 24 UDP + Anteisopentadecanoyllipoteichoic acid (n=24), linked, glucose substituted in the cytosol. anteisopentadecanoyl-lipoteichoic acid synthesis (n=24), linked, glucose substituted (EC 2.4.1.52), encoded by 47715_._173_._peg_._1652 or 47715_._173_._peg_._2194 or 47715_._173_._peg_._2195 or 47715_._173_._peg_._2309 or 47715_._173_._peg_._2310 or 47715_._173_._peg_._444 or 47715_._173_._peg_._445.
- UDP-glucosamine <=> UDP-galactosamine in the cytosol. UDPglucosamine 4-epimerase (EC 5.1.3.16), encoded by 47715_._173_._peg_._1465 or 47715_._173_._peg_._2778 or 47715_._173_._peg_._2853.
- H2O + Arbutin-6P <=> D-glucose-6-phosphate + Quinol in the cytosol. Arbutin 6-phosphate glucohydrolase (EC 3.2.1.86), encoded by 47715_._173_._peg_._1099 or 47715_._173_._peg_._1255 or 47715_._173_._peg_._1519 or 47715_._173_._peg_._1674 or 47715_._173_._peg_._1915 or 47715_._173_._peg_._2237 or 47715_._173_._peg_._3437.
- H2O + Salicin-6P => D-glucose-6-phosphate + Saligenin in the cytosol. 6-phospho-beta-glucosidase, encoded by 47715_._173_._peg_._1099 or 47715_._173_._peg_._1255 or 47715_._173_._peg_._1519 or 47715_._173_._peg_._1674 or 47715_._173_._peg_._1915 or 47715_._173_._peg_._2237 or 47715_._173_._peg_._3437.
- ATP + Phycite <=> ADP + D-Erythritol 4-phosphate in the cytosol. ATP:erythritol 4-phosphotransferase (EC 2.7.1.27), encoded by 47715_._173_._peg_._2044 or 47715_._173_._peg_._3201.
- hexadecanoyl-acp + Malonyl-acyl-carrierprotein- => CO2 + ACP + 3-Oxooctodecanoyl-ACP in the cytosol. 3-Oxooctodecanoyl-ACP:malonyl-[acyl-carrier-protein] C-acyltransferase (decarboxylating) (EC 2.3.1.0), encoded by 47715_._173_._peg_._2598 and 47715_._173_._peg_._3136.
- H2O + 5-Hydroxyisourate => CO2 + H+ + (R)-Allantoin in the cytosol. rxn04132, no gene assigned.
- L-Lactate + Menaquinone 8 => Pyruvate + Menaquinol 8 in the cytosol. L-Lactate dehydrogenase (menaquinone) (EC 1.1.2.3), encoded by 47715_._173_._peg_._1172 or 47715_._173_._peg_._1924 or 47715_._173_._peg_._2030 or 47715_._173_._peg_._3265.
- 24 ATP + 24 D-Alanine + Anteisopentadecanoyllipoteichoic acid (n=24), linked, unsubstituted => 24 PPi + 24 AMP + 47 H+ + Anteisopentadecanoyllipoteichoic acid (n=24), linked, D-alanine substituted in the cytosol. anteisopentadecanoyl-lipoteichoic acid synthesis (n=24), unlinked, D-alanine substituted, encoded by 47715_._173_._peg_._1206.
- ATP + Protein histidine <=> ADP + H+ + Protein N-pros-phosphohistidine in the cytosol. ATP:protein-L-histidine N(pi)-phosphotransferase (EC 2.7.13.1), encoded by 47715_._173_._peg_._1095 or 47715_._173_._peg_._2246.
- L-Serine + Selenohomocysteine <=> H2O + Selenocystathionine in the cytosol. L-Serine hydro-lyase (adding homocysteine) (EC 4.2.1.22), encoded by 47715_._173_._peg_._104.
- ATP + CoA + fa1 => PPi + AMP + fa1coa in the cytosol. FACOAL140(ISO) (EC 6.2.1.3), encoded by 47715_._173_._peg_._2790.
- 24 UDP-glucose + Isotetradecanoyllipoteichoic acid (n=24), linked, unsubstituted <=> 24 UDP + Isotetradecanoyllipoteichoic acid (n=24), linked, glucose substituted in the cytosol. isotetradecanoyl-lipoteichoic acid synthesis (n=24), linked, glucose substituted (EC 2.4.1.52), encoded by 47715_._173_._peg_._1652 or 47715_._173_._peg_._2194 or 47715_._173_._peg_._2195 or 47715_._173_._peg_._2309 or 47715_._173_._peg_._2310 or 47715_._173_._peg_._444 or 47715_._173_._peg_._445.
- CTP + 1,2-dioctadec-11-enoyl-sn-glycerol 3-phosphate <=> PPi + H+ + CDP-1,2-dioctadec-11-enoylglycerol in the cytosol. CDP-diacylglycerol synthetase (n-C18:1) (EC 2.7.7.41), encoded by 47715_._173_._peg_._867.
- CMP-N-acetylneuraminate + GM2 <=> CMP + H+ + GD2 in the cytosol. rxn06750 (EC 2.4.99.8), encoded by 47715_._173_._peg_._2584.
- CTP + 1,2-dihexadecanoyl-sn-glycerol 3-phosphate <=> PPi + H+ + CDP-1,2-dihexadecanoylglycerol in the cytosol. CDP-diacylglycerol synthetase (n-C16:0) (EC 2.7.7.41), encoded by 47715_._173_._peg_._867.
- Isopentenyldiphosphate + pendp => PPi + H+ + all-trans-Hexaprenyl diphosphate in the cytosol. PPTT (EC 2.5.1.-, 2.5.1.33), encoded by (47715_._173_._peg_._1638 or 47715_._173_._peg_._2247) or 47715_._173_._peg_._1637.
- Isopentenyldiphosphate + all-trans-Hexaprenyl diphosphate => PPi + H+ + all-trans-Heptaprenyl diphosphate in the cytosol. trans-hexaprenyltranstransferase (EC 2.5.1.-, 2.5.1.30), encoded by (47715_._173_._peg_._1638 or 47715_._173_._peg_._2247) and 47715_._173_._peg_._1637.
- Isopentenyldiphosphate + all-trans-Heptaprenyl diphosphate => PPi + H+ + Farnesylfarnesylgeraniol in the cytosol. rxn12008 (EC 2.5.1.-), no gene assigned.
- Protein serine <=> [Protein]-D-serine in the cytosol. [Protein]-L-serine epimerase (EC 5.1.1.16), encoded by 47715_._173_._peg_._1208.
- ATP + CoA + fa11 => PPi + AMP + fa11coa in the cytosol. FACOAL170(ISO) (EC 6.2.1.3), encoded by 47715_._173_._peg_._2790.
- CMP-N-acetylneuraminate + alpha-N-Acetylneuraminyl-2,3-beta-D-galactosyl-R <=> CMP + H+ + alpha-N-Acetylneuraminyl-2,8-alpha-N-acetylneuraminyl-2,3-beta-D- galactosyl-R in the cytosol. CMP-N-acetylneuraminate:alpha-N-acetylneuraminyl-2,3-beta-D-galactoside alpha-2,8-N-acetylneuraminyltransferase (EC 2.4.99.8), encoded by 47715_._173_._peg_._2584.
- H2O + S-Methyl-3-phospho-1-thio-D-glycerate <=> Phosphate + H+ + S-Methyl-1-thio-D-glycerate in the cytosol. S-Methyl-3-phospho-1-thio-D-glycerate phosphohydrolase (EC 3.1.3.14), encoded by 47715_._173_._peg_._209.
- 24 UDP-glucose + Isohexadecanoyllipoteichoic acid (n=24), linked, unsubstituted <=> 24 UDP + Isohexadecanoyllipoteichoic acid (n=24), linked, glucose substituted in the cytosol. isohexadecanoyl-lipoteichoic acid synthesis (n=24), linked, glucose substituted (EC 2.4.1.52), encoded by 47715_._173_._peg_._1652 or 47715_._173_._peg_._2194 or 47715_._173_._peg_._2195 or 47715_._173_._peg_._2309 or 47715_._173_._peg_._2310 or 47715_._173_._peg_._444 or 47715_._173_._peg_._445.
- 3-Lysolecithin <=> 2-Lysolecithin in the cytosol. Lysolecithin 2,3-acylmutase (EC 5.4.1.1), encoded by 47715_._173_._peg_._1734 or 47715_._173_._peg_._2389.
- ATP + CoA + fa3 => PPi + AMP + fa3coa in the cytosol. FACOAL150(ISO) (EC 6.2.1.3), encoded by 47715_._173_._peg_._2790.
- CTP + 1,2-diisopentadecanoyl-sn-glycerol 3-phosphate <=> PPi + H+ + CDP-1,2-diisopentadecanoylglycerol in the cytosol. isopentadecanoyl-phosphatidate cytidylyltransferase (EC 2.7.7.41), encoded by 47715_._173_._peg_._867.
- NAD + Dihydrolipoamide <=> NADH + H+ + Lipoamide in the cytosol. Dihydrolipoamide:NAD+ oxidoreductase (EC 1.8.1.4), encoded by 47715_._173_._peg_._1476 or 47715_._173_._peg_._165.
- 2-Oxoglutarate + H+ + Lipoamide <=> CO2 + S-Succinyldihydrolipoamide in the cytosol. 2-oxoglutarate:[dihydrolipoyllysine-residue succinyltransferase]-lipoyllysine 2-oxidoreductase (decarboxylating, acceptor-succinylating) (EC 1.2.4.2), encoded by 47715_._173_._peg_._1142 or 47715_._173_._peg_._2.
- H2O + cellobiose 6-phoshate => D-Glucose + D-glucose-6-phosphate in the cytosol. 6-phospho-beta-D-glucosyl-(1->4)-D-glucose 6-phosphoglucohydrolase (EC 3.2.1.86), encoded by (47715_._173_._peg_._1099 or 47715_._173_._peg_._1255 or 47715_._173_._peg_._1519 or 47715_._173_._peg_._1674 or 47715_._173_._peg_._1915 or 47715_._173_._peg_._2237 or 47715_._173_._peg_._3437) or (47715_._173_._peg_._1099 or 47715_._173_._peg_._1255 or 47715_._173_._peg_._1519 or 47715_._173_._peg_._1674 or 47715_._173_._peg_._1915 or 47715_._173_._peg_._2237 or 47715_._173_._peg_._3437).
- ATP + NH3 + Undecaprenyl-diphospho-N-acetylmuramoyl--N-acetylglucosamine-L-ala-D-glu-meso-2-6-diaminopimeloyl-D-ala-D-ala => ADP + Phosphate + H+ + Undecaprenyl-diphospho-N-acetylmuramoyl-(N-acetylglucosamine)-L-alanyl-D-glutaminyl-meso-2,6-diaminopimeloyl-D-alanyl-D-alanine in the cytosol. Undecaprenyl-diphospho-N-acetylmuramoyl-(N-acetylglucosamine)- (EC 6.3.1.2), encoded by 47715_._173_._peg_._1724.
- H2O + DKDI => H+ + DKH in the cytosol. rxn03931 (EC 3.7.1.-), encoded by 47715_._173_._peg_._542.
- ATP + DKH <=> ADP + H+ + DKHP in the cytosol. ATP:5-dehydro-2-deoxy-D-gluconate 6-phosphotransferase, encoded by 47715_._173_._peg_._543 and 47715_._173_._peg_._544.
- AMP + Triphosphate <=> ADP + PPi in the cytosol. adenylate kinase (Inorganic triphosphate), encoded by 47715_._173_._peg_._3071.
- H2O + 5-Hydroxyisourate => CO2 + H+ + Allantoin in the cytosol. rxn04133, no gene assigned.
- H2O + Acetamide => NH3 + Acetate in the cytosol. Acetamide amidohydrolase (EC 3.5.1.4), encoded by 47715_._173_._peg_._225.
- Malonyl-acyl-carrierprotein- + 8-methyl-nonanoyl-ACP => CO2 + ACP + 10-methyl-3-oxo-undecanoyl-ACP in the cytosol. 8-methyl-nonanoyl-ACP:malonyl-[acyl-carrier-protein] C-acyltransferase (decarboxylating) (EC 2.3.1.0), encoded by 47715_._173_._peg_._2598 and 47715_._173_._peg_._3136.
- H2O2 + trdrd => 2 H2O + trdox in the cytosol. hydrogen peroxide reductase (thioredoxin) (EC 1.11.1.-), encoded by Thioredoxin or Thioredoxin.
- CTP + 1,2-ditetradecanoyl-sn-glycerol 3-phosphate <=> PPi + H+ + CDP-1,2-ditetradecanoylglycerol in the cytosol. CDP-diacylglycerol synthetase (n-C14:0) (EC 2.7.7.41), encoded by 47715_._173_._peg_._867.
- S-Alkyl-L-cysteine S-oxide <=> Dehydroalanine + Alkyl sulfenate in the cytosol. S-Alkyl-L-cysteine S-oxide alkyl-sulfenate-lyase (EC 4.4.1.4), encoded by 47715_._173_._peg_._989.
- ATP + CoA + octadecenoate => PPi + AMP + Octadecenoyl-CoA in the cytosol. fatty-acid--CoA ligase (octadecenoate), encoded by 47715_._173_._peg_._2790.
- 2-Dehydropantoate <=> Formaldehyde + 3-Methyl-2-oxobutanoate in the cytosol. 2-dehydropantoate formaldehyde-lyase (3-methyl-2-oxobutanoate-forming) (EC 2.1.2.11, 4.1.2.12), encoded by 47715_._173_._peg_._2452.
- NAD + Formaldehyde + Mycothiol <=> NADH + H+ + S-Formylmycothiol in the cytosol. formaldehyde:NAD+ oxidoreductase (mycothiol-formylating) (EC 1.2.1.-, 1.2.1.66), encoded by 47715_._173_._peg_._1493.
- Malonyl-acyl-carrierprotein- + 10-methyl-undecanoyl-ACP => CO2 + ACP + 12-methyl-3-oxo-tridecanoyl-ACP in the cytosol. 10-methyl-undecanoyl-ACP:malonyl-[acyl-carrier-protein] C-acyltransferase (decarboxylating) (EC 2.3.1.0), encoded by 47715_._173_._peg_._2598 and 47715_._173_._peg_._3136.
- 45 CDPglycerol + N-Acetyl-beta-D-mannosaminyl-1,4-N-acetyl-D- glucosaminyldiphosphoundecaprenol => 45 CMP + 45 H+ + Prenol-45n teichoic acid in the cytosol. CDP-glycerol:poly(glycerophosphate) glycerophosphotransferase (EC 2.7.8.12), no gene assigned.
- 45 UDP-glucose + Prenol-45n teichoic acid <=> 45 UDP + Prenol-45n teichoic acid-glucose substituted in the cytosol. Poly(glycerol-phosphate) alpha-glucosyltransferase (EC 2.4.1.52), encoded by 47715_._173_._peg_._1652 or 47715_._173_._peg_._2194 or 47715_._173_._peg_._2195 or 47715_._173_._peg_._2309 or 47715_._173_._peg_._2310 or 47715_._173_._peg_._444 or 47715_._173_._peg_._445.
- 45 ATP + 45 D-Alanine + Prenol-45n teichoic acid => 45 PPi + 45 AMP + 90 H+ + Prenol-45n teichoic acid-alanine substituted in the cytosol. D-alanine-poly(phosphoribitol) ligase (EC 6.1.1.13), encoded by 47715_._173_._peg_._1203 and 47715_._173_._peg_._1204 and 47715_._173_._peg_._1206.
- H2O + 30 UDP-glucose + 30 UDP-N-acetyl-D-galactosamine => 30 UDP + 30 H+ + 30 UMP + tcam in the cytosol. TECA4S, no gene assigned.
- O2 + 2 2-Octaprenylphenol => 2 2-Octaprenyl-6-hydroxyphenol in the cytosol. 2-octaprenylphenol hydroxylase, no gene assigned.
- O2 + 2-Octaprenyl-6-methoxyphenol => H2O + 2-Octaprenyl-6-methoxy-1,4-benzoquinone in the cytosol. 2-octaprenyl-6-methoxyphenol hydroxylase, no gene assigned.
- H+ + Glycerophosphoethanolamine + ocdca => H2O + 2-Acyl-sn-glycero-3-phosphoethanolamine (n-C18:0) in the cytosol. Lysophospholipase L2 (2-acylglycerophosphoethanolamine, n-C18:0) (EC 3.1.1.5), no gene assigned.
- H+ + ocdca + 2-Acyl-sn-glycero-3-phosphoethanolamine (n-C18:0) => H2O + phosphatidylethanolamine dioctadecanoyl in the cytosol. Phospholipase A1 (phosphatidylethanolamine, n-C18:0) (periplasm) (EC 3.1.1.32), no gene assigned.
- H2O + Adenosine 3-5-bisphosphate => Phosphate + AMP in the cytosol. Adenosine 3',5'-bisphosphate 3'-phosphohydrolase (EC 3.1.3.7), no gene assigned.
- H+ + ocdca + Glycerophosphoglycerol => H2O + 1-Acyl-sn-glycero-3-phosphoglycerol octadecanoyl in the cytosol. Lysophospholipase L1 (2-acylglycerophosphoglycerol, n-C18:0) (periplasm) (EC 3.1.1.5), no gene assigned.
- H+ + ocdca + 1-Acyl-sn-glycero-3-phosphoglycerol octadecanoyl => H2O + Phosphatidylglycerol dioctadecanoyl in the cytosol. Phospholipase A2 (phosphatidylglycerol, n-C18:0) (periplasm) (EC 3.1.1.4), no gene assigned.
- 2 Phosphatidylglycerol dioctadecanoyl => Glycerol + Stearoylcardiolipin (B. subtilis) in the cytosol. stearoyl-cardiolipin synthase, no gene assigned.
- L-Serine + Homocysteine <=> H2O + Cystathionine in the cytosol. L-Serine hydro-lyase (adding homocysteine) (EC 4.2.1.22), encoded by 47715_._173_._peg_._104 or 47715_._173_._peg_._104.
- H2O + Cystathionine => NH3 + Pyruvate + Homocysteine in the cytosol. Cystathionine L-homocysteine-lyase (deaminating) (EC 4.4.1.8), encoded by 47715_._173_._peg_._989.
- S-Adenosyl-L-methionine + Tetrahydropteroyltri-L-glutamate => S-Adenosyl-homocysteine + H+ + 5-Methyltetrahydropteroyltri-L-glutamate in the cytosol. Methyltransferase (EC 2.1.1.-), encoded by 47715_._173_._peg_._944.
- S-Adenosyl-homocysteine + H+ + Menaquinone 7 => S-Adenosyl-L-methionine + 2dmmq7 in the cytosol. S-adenosylmethione:2-demthylmenaquinone methyltransferase (menaquinone 7), no gene assigned.
- NADH + CO2 + PPi + H+ + 2dmmq7 => NAD + 1-4-Dihydroxy-2-naphthoate + all-trans-Heptaprenyl diphosphate in the cytosol. 1,4-dihydroxy-2-naphthoate octaprenyltransferase, no gene assigned.
- ATP + H2CO3 + Holo-[carboxylase] <=> ADP + Phosphate + H+ + Carboxybiotin-carboxyl-carrier protein in the cytosol. biotin-carboxyl-carrier-protein:carbon-dioxide ligase (ADP-forming) (EC 6.3.4.14), encoded by (47715_._173_._peg_._1480 or 47715_._173_._peg_._3233) and 47715_._173_._peg_._3198.
- Acetyl-CoA + Carboxybiotin-carboxyl-carrier protein => Malonyl-CoA + Holo-[carboxylase] in the cytosol. Acetyl-CoA:carbon-dioxide ligase (ADP-forming) (EC 6.4.1.2), encoded by (47715_._173_._peg_._1479 or 47715_._173_._peg_._827) and 47715_._173_._peg_._2042.
- ADPglucose + glycogen(n-1) <=> ADP + Glycogen in the cytosol. glycogen synthase (ADPGlc) (EC 2.4.1.21), encoded by 47715_._173_._peg_._3000.
- Phosphate + Glycogen <=> Glucose-1-phosphate + glycogen(n-1) in the cytosol. 1,4-alpha-glucan-branching enzyme, encoded by 47715_._173_._peg_._1383 or 47715_._173_._peg_._868.